ELEG2014-04.16 (ImNotaGit/MTA): pyrimidine metabolism, purine and pyrimidine metabolism
Organism: an organism or community that the file does not name
10 reactions and 6 genes.

1. Cytidine deaminase (R_CYTD_c), EC 3.5.4.5
   H2O + cytidine <=> ammonia + uridine  (cytosol)
   Genes: (cdd-1) or (cdd-2)
   Note: Synonyms: Cytosine nucleoside deaminase, Cytidine aminohydrolase
proteins: C47D2.2, F49E8.4
citations:

2. UMPKI RXN c (R_UMPKI_RXN_c), EC 2.7.4.14
   ATP + uridine-5-phosphate => H+ + ADP + UDP  (cytosol)
   Genes: (F40F8.1) or (C29F7.3)
   Note: Synonyms: none
proteins: F40F8.1, C29F7.3
citations:

3. UMPKI RXN n (R_UMPKI_RXN_n), EC 2.7.4.14
   ATP + uridine-5-phosphate => H+ + ADP + UDP  (nucleus)
   Genes: C29F7.3
   Note: Synonyms: none
proteins: C29F7.3
citations:

4. Uracil phosphoribosyltransferase (R_UPPRT_c), EC 2.4.2.9
   diphosphate + uridine-5-phosphate <=> 5-phosphoribosyl 1-pyrophosphate + uracil  (cytosol)
   Genes: (R12E2.11) or (umps-1)
   Note: Synonyms: UMP diphosphorylase, UMP pyrophosphorylase
proteins: R12E2.11, T07C4.1
citations:

5. Uracil phosphoribosyltransferase (R_UPPRT_n), EC 2.4.2.9
   diphosphate + uridine-5-phosphate <=> 5-phosphoribosyl 1-pyrophosphate + uracil  (nucleus)
   Genes: R12E2.11
   Note: Synonyms: UMP diphosphorylase, UMP pyrophosphorylase
proteins: R12E2.11
citations:

6. Uracil phosphoribosyltransferase (R_UPPRT_m), EC 2.4.2.9
   diphosphate + uridine-5-phosphate <=> 5-phosphoribosyl 1-pyrophosphate + uracil  (mitochondrion)
   Genes: umps-1
   Note: Synonyms: UMP diphosphorylase, UMP pyrophosphorylase
proteins: T07C4.1
citations:

7. Cytidylate kinase (R_CMPKI_RXN_m), EC 2.7.4.14
   ATP + CMP => H+ + ADP + CDP  (mitochondrion)
   Genes: (C29F7.3) or (F40F8.1)
   Note: Synonyms: Deoxycytidylate kinase
proteins: C29F7.3, F40F8.1
citations:

8. Cytidylate kinase (R_CMPKI_RXN_n), EC 2.7.4.14
   ATP + CMP => H+ + ADP + CDP  (nucleus)
   Genes: C29F7.3
   Note: Synonyms: Deoxycytidylate kinase
proteins: C29F7.3
citations:

9. Cytidylate kinase (R_CMPKI_RXN_c), EC 2.7.4.14
   ATP + CMP => H+ + ADP + CDP  (cytosol)
   Genes: (C29F7.3) or (F40F8.1)
   Note: Synonyms: Deoxycytidylate kinase
proteins: C29F7.3, F40F8.1
citations:

10. Cytidine deaminase (R_CYTD_n), EC 3.5.4.5
   H2O + cytidine <=> ammonia + uridine  (nucleus)
   Genes: (cdd-1) or (cdd-2)
   Note: Synonyms: Cytosine nucleoside deaminase, Cytidine aminohydrolase
proteins: C47D2.2, F49E8.4
citations:

Genes: cdd-1, cdd-2, F40F8.1, C29F7.3, R12E2.11, umps-1